poly(ribitol phosphate) wall teichoic acid biosynthesis I (B. subtilis) in Mitsuokella multacida DSM 20544
Subsystem of Generated by homology with MetaCyc database (JunGeng/Microbiota-D3), a genome-scale metabolic model of Mitsuokella multacida DSM 20544. It holds 3 reactions and 3 genes.

1. undecaprenyl-phosphate N-acetylglucosaminyl 1-phosphate transferase;UDP-N-acetylglucosaminemdashundecaprenyl-phosphate N-acetylglucosaminephosphotransferase (GLCNACPTRANS-RXN), EC 2.7.8.33
   di-trans,octa-cis-undecaprenyl phosphate + UDP-N-acetyl-alpha-D-glucosamine -> N-acetyl-alpha-D-glucosaminyldiphospho-ditrans,octacis-undecaprenol + UMP  (system)
   Genes: MITSMUL_RS06305
   Rhea 28091; KEGG R08856

2. N-acetylglucosaminyldiphosphoundecaprenol N-acetyl-beta-D-mannosaminyltransferase;UDP-N-acetylmannosamine transferase (TEICHOICSYN2-RXN), EC 2.4.1.187
   N-acetyl-alpha-D-glucosaminyldiphospho-ditrans,octacis-undecaprenol + UDP-N-acetyl-alpha-D-mannosamine -> ManNAc-GlcNAc-PP-undecaprenol + H+ + UDP  (system)
   Genes: MITSMUL_RS03150
   Rhea 16054; KEGG R05566

3. UDP-N-acetylglucosamine 2-epimerase;UDP-N-acetyl glucosamine 2-epimerase (UDPGLCNACEPIM-RXN), EC 5.1.3.14
   UDP-N-acetyl-alpha-D-glucosamine <-> UDP-N-acetyl-alpha-D-mannosamine  (system)
   Genes: wecB
   Rhea 17216; KEGG R00420